Cardiolipin Biosynthesis CL(14:0/20:5(5Z,8Z,11Z,14Z,17Z)/22:5(7Z,10Z,13Z,16Z,19Z)/20:5(5Z,8Z,11Z,14Z,17Z)) (SMP0202413, PW204106)

Organism: Homo sapiens
Category: Metabolite Pathway / Metabolic

Reactions among these elements
1. Dihydroxyacetone phosphate + NADH => Glycerol 3-phosphate + NAD; enzyme: Glycerol-3-phosphate dehydrogenase [NAD(+)], cytoplasmic (GPD1)
2. CDP-DG(14:0/20:5(5Z,8Z,11Z,14Z,17Z)) + Glycerol 3-phosphate => PGP(14:0/20:5(5Z,8Z,11Z,14Z,17Z)) + Cytidine monophosphate; enzyme: CDP-diacylglycerol--glycerol-3-phosphate 3-phosphatidyltransferase, mitochondrial
3. Tetradecanoyl-CoA  + Glycerol 3-phosphate => Coenzyme A + LysoPA(14:0/0:0); enzyme: Glycerol-3-phosphate acyltransferase (GPAM), glycerol-3-phosphate acyltransferase
4. LysoPA(14:0/0:0) + Eicosapentaenoyl-CoA => Coenzyme A + PA(14:0/20:5(5Z,8Z,11Z,14Z,17Z)); enzyme: 1-Acyl-sn-glycerol-3-phosphate acyltransferase epsilon

Proteins
Glycerol-3-phosphate dehydrogenase [NAD(+)], cytoplasmic (GPD1, P21695); 1-Acyl-sn-glycerol-3-phosphate acyltransferase epsilon (AGPAT5, Q9NUQ2); Phosphatidate cytidylyltransferase 2 (CDS2, O95674); CDP-diacylglycerol--glycerol-3-phosphate 3-phosphatidyltransferase, mitochondrial (PGS1, Q32NB8); Phosphatidylglycerophosphatase and protein-tyrosine phosphatase 1 (PTPMT1, Q8WUK0); Cardiolipin synthase (CRLS1, Q9UJA2); Glycerol-3-phosphate acyltransferase

Genes in the diagram
GPAM

Metabolites
CDP-DG(14:0/20:5(5Z,8Z,11Z,14Z,17Z)); Coenzyme A; Cytidine monophosphate; Cytidine triphosphate; Dihydroxyacetone phosphate; Eicosapentaenoyl-CoA; Glycerol 3-phosphate; Hydrogen Ion; LysoPA(14:0/0:0); NAD; NADH; PA(14:0/20:5(5Z,8Z,11Z,14Z,17Z)); PG(16:0/16:0); PGP(14:0/20:5(5Z,8Z,11Z,14Z,17Z)); Phosphate; Pyrophosphate; Tetradecanoyl-CoA ; Water

Description
Cardiolipin (CL) is an important component of the inner mitochondrial membrane where it constitutes about 20% of the total lipid composition. It is essential for the optimal function of numerous enzymes that are involved in mitochondrial energy metabolism (Wikipedia). Cardiolipin biosynthesis occurs mainly in the mitochondria, but there also exists an alternative synthesis route for CDP-diacylglycerol that takes place in the endoplasmic reticulum. This second route may supplement this pathway. All membrane-localized enzymes are coloured dark green in the image. First, dihydroxyacetone phosphate (or glycerone phosphate) from glycolysis is used by the cytosolic enzyme glycerol-3-phosphate dehydrogenase [NAD(+)] to synthesize sn-glycerol 3-phosphate. Second, the mitochondrial outer membrane enzyme glycerol-3-phosphate acyltransferase esterifies an acyl-group to the sn-1 position of sn-glycerol 3-phosphate to form 1-acyl-sn-glycerol 3-phosphate (lysophosphatidic acid or LPA). Third, the enzyme 1-acyl-sn-glycerol-3-phosphate acyltransferase converts LPA into phosphatidic acid (PA or 1,2-diacyl-sn-glycerol 3-phosphate) by esterifying an acyl-group to the sn-2 position of the glycerol backbone. PA is then transferred to the inner mitochondrial membrane to continue cardiolipin synthesis. Fourth, magnesium-dependent phosphatidate cytidylyltransferase catalyzes the conversion of PA into CDP-diacylglycerol. Fifth, CDP-diacylglycerol--glycerol-3-phosphate 3-phosphatidyltransferase synthesizes phosphatidylglycerophosphate (PGP). Sixth, phosphatidylglycerophosphatase and protein-tyrosine phosphatase dephosphorylates PGP to form phosphatidylglycerol (PG). Last, cardiolipin synthase catalyzes the synthesis of cardiolipin by transferring a phosphatidyl group from a second CDP-diacylglycerol to PG. It requires a divalent metal cation cofactor.

References
PMID 16678169, PMID 21173190, PMID 22409430, PMID 18238778, PMID 16460752, PMID 24549054, PMID 7772607, PMID 14702039, PMID 17974005